One subsystem of Path2Models BMID000000140467, a genome-scale metabolic model of Marinomonas mediterranea (strain ATCC 700492 / JCM 21426 / NBRC 103028 / MMB-1): 8 reactions and 5 genes.
The model assigns no subsystems; reactions are grouped by the KEGG pathway of their KEGG reaction, so a group may be only a fragment of its pathway. Arrows are two-way because the pipeline did not curate directions.

1. R07859, EC 3.1.1.4
   alpha-linolenate + 1-acylglycerophosphocholine <=> a 1,2-diacyl-sn-glycero-3-phosphocholine + H2O  (intracellular)
   Genes: Marme_1309

2. R07860, EC 3.1.1.32
   2-acylglycerophosphocholine + alpha-linolenate <=> a 1,2-diacyl-sn-glycero-3-phosphocholine + H2O  (intracellular)
   Genes: Marme_1309

3. R07899, EC 2.3.1.16
   CoA + OPC4-3-ketoacyl-CoA <=> acetyl-CoA(4-) + jasmonoyl-CoA  (intracellular)
   Genes: MetaCyc_GCPW_2973_MONOMER

4. R07895, EC 2.3.1.16
   CoA + OPC6-3-ketoacyl-CoA <=> acetyl-CoA(4-) + OPC4-CoA  (intracellular)
   Genes: MetaCyc_GCPW_2973_MONOMER

5. R07891, EC 2.3.1.16
   CoA + OPC8-3-ketoacyl-CoA <=> acetyl-CoA(4-) + OPC6-CoA  (intracellular)
   Genes: MetaCyc_GCPW_2973_MONOMER

6. R07897, EC 4.2.1.17, 4.2.1.74
   H2O + OPC4-trans-2-enoyl-CoA <=> OPC4-3-hydroxyacyl-CoA  (intracellular)
   Genes: MetaCyc_GCPW_2264_MONOMER or MetaCyc_GCPW_2669_MONOMER or MetaCyc_GCPW_2979_MONOMER

7. R07889, EC 4.2.1.17, 4.2.1.74
   H2O + OPC8-trans-2-enoyl-CoA <=> OPC8-3-hydroxyacyl-CoA  (intracellular)
   Genes: MetaCyc_GCPW_2264_MONOMER or MetaCyc_GCPW_2669_MONOMER or MetaCyc_GCPW_2979_MONOMER

8. R07893, EC 4.2.1.17, 4.2.1.74
   H2O + OPC6-trans-2-enoyl-CoA <=> OPC6-3-hydroxyacyl-CoA  (intracellular)
   Genes: MetaCyc_GCPW_2264_MONOMER or MetaCyc_GCPW_2669_MONOMER or MetaCyc_GCPW_2979_MONOMER

Subsystem: alpha-Linolenic acid metabolism